KBase model GCF_001652485.1: D-Glutamine and D-glutamate metabolism
Organism: Brucella pseudogrignonensis
3 reactions and 3 genes.
The model file names no subsystems; reactions are grouped by the subsystem or pathway that their identifiers have in BiGG, VMH, KEGG or MetaCyc, so a group may be only a fragment of its pathway.

1. UDP-N-acetylmuramate:L-alanine ligase (ADP-forming) (rxn02286_c0), EC 6.3.2.8
   ATP + L-Alanine + UDP-MurNAc -> ADP + Phosphate + H+ + UDP-N-acetylmuramoyl-L-alanine  (cytosol)
   Genes: A8A54_RS06680
   KEGG R03193

2. UDP-N-acetylmuramoyl-L-alanine:D-glutamate ligase(ADP-forming) (rxn02008_c0), EC 6.3.2.9
   ATP + D-Glutamate + UDP-N-acetylmuramoyl-L-alanine -> ADP + Phosphate + H+ + UDP-N-acetylmuramoyl-L-alanyl-D-glutamate  (cytosol)
   Genes: A8A54_RS06695
   KEGG R02783

3. glutamate racemase (rxn00193_c0), EC 5.1.1.3
   L-Glutamate <-> D-Glutamate  (cytosol)
   Genes: A8A54_RS05565
   KEGG R00260

Genes: A8A54_RS06680, A8A54_RS06695, A8A54_RS05565